Citric acid cycle in Salmonella enterica subsp enterica serovar Enteritidis str 607308 16
Subsystem of AGORA2 Salmonella enterica subsp enterica serovar Enteritidis str 607308 16, a genome-scale metabolic model of Salmonella enterica subsp enterica serovar Enteritidis str 607308 16, version 2.01. It holds 22 reactions and 33 genes.

- Citrate <=> cis-Aconitate + H2O in the cytosol. aconitase (half-reaction A, Citrate hydro-lyase) (EC 4.2.1.3), encoded by SEEE0816_RS31580 or (SEEE0816_RS26475 and SEEE0816_RS26475). MetaNetX MNXR443.
- cis-Aconitate + H2O <=> Isocitrate in the cytosol. aconitase (half-reaction B, Isocitrate hydro-lyase) (EC 4.2.1.3), encoded by SEEE0816_RS31580 or (SEEE0816_RS26475 and SEEE0816_RS26475). MetaNetX MNXR30609.
- Isocitrate + NAD+ => 2-Oxoglutarate + CO2 + NADH in the cytosol. isocitrate dehydrogenase NAD irreversible, no gene assigned.
- 2-Oxoglutarate + H+ + Thiamine diphosphate => 3-Carboxy-1-hydroxypropyl-ThPP + CO2 in the cytosol. 2-oxoglutarate dehydrogenase (EC 1.2.4.2), encoded by 887068.3.1511_13.peg or 887068.3.4071_12.peg or 887068.3.4072_11.peg. MetaNetX MNXR70375.
- 3-Carboxy-1-hydroxypropyl-ThPP + lipoamide <=> S-Succinyldihydrolipoamide + Thiamine diphosphate in the cytosol. 3-Carboxy-1-hydroxypropyl-ThPP:lipoamide (EC 1.2.4.2), encoded by 887068.3.1511_13.peg or 887068.3.4071_12.peg or 887068.3.4072_11.peg. MetaNetX MNXR79613.
- Isocitrate + NADP+ => 2-Oxoglutarate + CO2 + NADPH in the cytosol. Isocitrate Dehydrogenase (NADP) (EC 1.1.1.42), encoded by 887068.3.2614_7.peg.
- Isocitrate => glyoxylate + Succinate in the cytosol. Isocitrate lyase (EC 4.1.3.1), encoded by 887068.3.1221_41.peg. MetaNetX MNXR31733.
- FAD + Succinate => FADH2 + Fumarate in the cytosol. succinate dehydrogenase, no gene assigned.
- Fumarate + Menaquinol 8 => Menaquinone 8 + Succinate in the cytosol. fumarate reductase (EC 1.3.99.1), encoded by 887068.3.1369_26.peg or 887068.3.1370_24.peg. MetaNetX MNXR26704.
- Menaquinone 8 + Succinate => Fumarate + Menaquinol 8 in the cytosol. succinate dehydrogenase (irreversible) (menaquinone8), encoded by 887068.3.4075_33.peg or 887068.3.4076_29.peg.
- 2-Demethylmenaquinol 8 + Fumarate => 2-Demethylmenaquinone 8 + Succinate in the cytosol. fumarate reductase (EC 1.3.99.1), encoded by 887068.3.1369_26.peg or 887068.3.1370_24.peg. MetaNetX MNXR69006.
- Ubiquinone-8 + Succinate => Fumarate + Ubiquinol-8 in the cytosol. succinate dehydrogenase (irreversible) (EC 1.3.5.2), encoded by 887068.3.4075_33.peg or 887068.3.4076_29.peg. MetaNetX MNXR69008.
- Fumarate + Ubiquinol-8 => Ubiquinone-8 + Succinate in the cytosol. fumarate reductase (EC 1.3.99.1), no gene assigned.
- ATP + CoA + Succinate <=> ADP + phosphate + Succinyl-CoA in the cytosol. succinyl-CoA synthetase (ADP-forming) (EC 6.2.1.5), encoded by 887068.3.4069_20.peg or 887068.3.4070_21.peg. MetaNetX MNXR4958.
- dihydrolipoamide + Succinyl-CoA => S-Succinyldihydrolipoamide + CoA in the cytosol. succinyl-CoA:enzyme N6-(dihydrolipoyl)lysine S-succinyltransferase, irreversible, encoded by 887068.3.1511_13.peg or 887068.3.4071_12.peg or 887068.3.4072_11.peg.
- Fumarate + H2O <=> L-malate in the cytosol. Fumarase (EC 4.2.1.2), encoded by 887068.3.1329_35.peg or 887068.3.1355_36.peg or 887068.3.2838_36.peg or 887068.3.2839_34.peg. Rhea 12463; KEGG R01082; MetaNetX MNXR99705.
- L-malate + NAD+ <=> H+ + NADH + Oxaloacetate in the cytosol. Malate Dehydrogenase (EC 1.1.1.299, 1.1.1.37), encoded by 887068.3.223_38.peg. Rhea 21435; KEGG R00342; MetaNetX MNXR101439.
- Citrate + CoA + H+ <=> Acetyl-CoA + H2O + Oxaloacetate in the cytosol. Oxaloacetate synthase, reversible (EC 2.3.3.1, 2.3.3.3, 4.1.3.7), encoded by 887068.3.4077.peg. MetaNetX MNXR1298.
- ATP + Oxaloacetate => ADP + CO2 + Phosphoenolpyruvate in the cytosol. phosphoenolpyruvate carboxykinase (EC 4.1.1.49), encoded by SEEE0816_RS40995.
- L-malate + NAD+ => CO2 + NADH + Pyruvate in the cytosol. malic enzyme (NAD) (EC 1.1.1.38), encoded by SEEE0816_RS37285. MetaNetX MNXR3470.
- Citrate => Acetate + Oxaloacetate in the cytosol. Citrate Lyase (EC 4.1.3.6), encoded by (SEEE0816_RS32075 or SEEE0816_RS34970) or (SEEE0816_RS32070 or SEEE0816_RS34975) or (SEEE0816_RS32080 or SEEE0816_RS34965). Rhea 10763; KEGG R00362; MetaNetX MNXR96731.
- FADH2 + Ubiquinone-8 <=> FAD + Ubiquinol-8 in the cytosol. succinate dehyrdogenase (EC 1.3.99.1), encoded by ((SEEE0816_RS30960 or SEEE0816_RS43410) and (SEEE0816_RS43405 or SEEE0816_RS30955)) or SEEE0816_RS43420 or SEEE0816_RS43415. MetaNetX MNXR84240.